KBase model GCF_000283595.1: Arginine and proline metabolism
Organism: Rickettsia japonica YH
6 reactions and 1 gene.
The model file names no subsystems; reactions are grouped by the subsystem or pathway that their identifiers have in BiGG, VMH, KEGG or MetaCyc, so a group may be only a fragment of its pathway.

- L-Glutamate5-semialdehyde → H2O + H+ + 1-Pyrroline-5-carboxylate in the cytosol. L-glutamate 5-semialdehyde dehydratase (spontaneous), no gene assigned.
- NADPH + 2 H+ + 1-Pyrroline-5-carboxylate → NADP + L-Proline in the cytosol. L-Proline:NADP+ 5-oxidoreductase (EC 1.5.1.2), no gene assigned.
- ATP + N-Acetyl-L-glutamate ⇌ ADP + n-acetylglutamyl-phosphate in the cytosol. ATP:N-acetyl-L-glutamate 5-phosphotransferase (EC 2.7.2.8), encoded by RJP_RS00770.
- L-Glutamate + L-Glutamate5-semialdehyde → 2-Oxoglutarate + Ornithine in the cytosol. L-Ornithine:2-oxo-acid aminotransferase (EC 2.6.1.13), no gene assigned.
- Ornithine + H+ → CO2 + Putrescine in the cytosol. L-ornithine carboxy-lyase (putrescine-forming) (EC 4.1.1.17), no gene assigned.
- 3 H2O + 2 NAD + 2,3-diketo5-methylthio-1-phosphopentane → 2 NADH + Phosphate + Formate + 4 H+ + 4-methylthio 2-oxobutyrate in the cytosol. 2,3-diketo-5-methylthio-1-phosphopentane degradation reaction, no gene assigned.